One subsystem of SRR9206140.asm1 (Gibbons-Lab/2021_microbiome_course_data), a genome-scale metabolic model of an organism or community that the file does not name: 30 reactions and 51 genes.
The model file names no subsystems; reactions are grouped by the subsystem or pathway that their identifiers have in BiGG, VMH, KEGG or MetaCyc, so a group may be only a fragment of its pathway.

1. Alcohol dehydrogenase (ethanol, NADP), EC 1.1.1.1, 1.1.1.184, 1.1.1.2, 1.1.1.21, 1.1.1.71
   Ethanol + NADP+ ⇌ Acetaldehyde + H+ + NADPH  (cytosol)
   Genes: k141_130_11 or k141_130_33 or k141_38_3
   KEGG R00746; MetaNetX MNXR95726

2. Enolase, EC 4.2.1.11
   D-Glycerate 2-phosphate ⇌ H2O + Phosphoenolpyruvate  (cytosol)
   Genes: k141_62_35
   Rhea 10164, 10165; KEGG R00658; MetaNetX MNXR97932

3. Pyruvate kinase, EC 2.7.1.40
   ADP + H+ + Phosphoenolpyruvate → ATP + Pyruvate  (cytosol)
   Genes: k141_138_67 or k141_87_139
   Rhea 18157, 18158; KEGG R00200; MetaNetX MNXR103371

4. L-lactate dehydrogenase, EC 1.1.1.27
   L-Lactate + NAD+ ⇌ H+ + NADH + Pyruvate  (cytosol)
   Genes: k141_154_36
   Rhea 23444, 23445; KEGG R00703; MetaNetX MNXR101040

5. Pyruvate dehydrogenase, EC 1.2.1.51, 1.2.4.1, 1.8.1.4, 2.3.1.12
   CoA + NAD+ + Pyruvate → Acetyl-CoA + CO2 + NADH  (cytosol)
   Genes: k141_46_25 or k141_98_27 or (k141_46_25 and k141_98_27) or (k141_46_25 and k141_98_28) or (k141_46_25 and k141_98_27 and k141_98_28) or (k141_92_17 and k141_98_27 and k141_98_28) or (k141_98_25 and k141_98_27 and k141_98_28)
   Rhea 28042, 28043; KEGG R00209; MetaNetX MNXR102425

6. Pyruvate-ferredoxin oxidoreductase, EC 1.2.7.1, 1.2.7.11
   CoA + 2 Oxidized ferredoxin + Pyruvate → Acetyl-CoA + CO2 + 2 Reduced ferredoxin + H+  (cytosol)
   Genes: k141_54_59 or (k141_54_59 and k141_98_38 and k141_98_39 and k141_98_41)
   KEGG R01196; MetaNetX MNXR103066

7. Glucose-1-phosphatase, EC 3.1.3.10
   D-Glucose 1-phosphate + H2O → D-Glucose + Phosphate  (cytosol)
   Genes: k141_138_57
   Rhea 19933, 19934; KEGG R00304; MetaNetX MNXR99844

8. Aldose 1-epimerase (glucose)
   D-Glucose (glc__bD_c) ⇌ D-Glucose (glc__D_c)  (cytosol)
   Genes: k141_0_29
   MetaNetX MNXR138465

9. GalMr_2
   Alpha D-glucose ⇌ D-Glucose  (cytosol)
   Genes: k141_54_43

10. Hexokinase (D-glucose:ATP), EC 2.7.1.1, 2.7.1.2
   ATP + D-Glucose → ADP + D-Glucose 6-phosphate + H+  (cytosol)
   Genes: k141_137_36 or k141_156_7 or k141_19_27
   Rhea 17825, 17826; KEGG R00299; MetaNetX MNXR100612

11. Glucose-6-phosphate phosphatase, EC 3.1.3.58, 3.1.3.9
   D-Glucose 6-phosphate + H2O → D-Glucose + Phosphate  (cytosol)
   Genes: k141_45_62
   Rhea 16689, 16690; KEGG R00303; MetaNetX MNXR99912

12. Glucose-6-phosphate isomerase, EC 5.3.1.9
   D-Glucose 6-phosphate ⇌ D-Fructose 6-phosphate  (cytosol)
   Genes: k141_128_51
   MetaNetX MNXR102535

13. Fructose 6-phosphate aldolase, EC 4.1.2
   D-Fructose 6-phosphate ⇌ Dihydroxyacetone + Glyceraldehyde 3-phosphate  (cytosol)
   Genes: k141_54_159
   Rhea 28002, 28003; MetaNetX MNXR99075

14. Fructose-bisphosphate aldolase, EC 4.1.2.13
   D-Fructose 1,6-bisphosphate ⇌ Dihydroxyacetone phosphate + Glyceraldehyde 3-phosphate  (cytosol)
   Genes: k141_24_101 or k141_54_106
   Rhea 14729, 14730; KEGG R01068; MetaNetX MNXR99459

15. Triose-phosphate isomerase, EC 5.3.1.1
   Dihydroxyacetone phosphate ⇌ Glyceraldehyde 3-phosphate  (cytosol)
   Genes: k141_54_127 or k141_56_20
   Rhea 18585, 18586; KEGG R01015; MetaNetX MNXR104918

16. Glyceraldehyde-3-phosphate dehydrogenase, EC 1.2.1.12, 1.2.1.59
   Glyceraldehyde 3-phosphate + NAD+ + Phosphate ⇌ 3-Phospho-D-glyceroyl phosphate + H+ + NADH  (cytosol)
   Genes: k141_83_22
   Rhea 10300, 10301; KEGG R01061; MetaNetX MNXR100040

17. Phosphoglycerate kinase, EC 2.7.2.3
   3-Phospho-D-glycerate + ATP ⇌ 3-Phospho-D-glyceroyl phosphate + ADP  (cytosol)
   Genes: k141_54_127
   Rhea 14801, 14802; KEGG R01512; MetaNetX MNXR102538

18. Glucose 6 phosphate isomerase, EC 5.3.1.9
   Beta D glucose 6 phosphate ⇌ D-Fructose 6-phosphate  (cytosol)
   Genes: k141_128_51
   KEGG R03321; MetaNetX MNXR99910

19. Phosphofructokinase, EC 2.7.1.11
   ATP + D-Fructose 6-phosphate → ADP + D-Fructose 1,6-bisphosphate + H+  (cytosol)
   Genes: k141_138_65 or k141_152_12 or k141_24_97 or k141_95_12 or k141_98_23 or (k141_152_12 and k141_24_97)
   Rhea 16109, 16110; MetaNetX MNXR102507

20. Fructose-bisphosphatase, EC 3.1.3.11
   D-Fructose 1,6-bisphosphate + H2O → D-Fructose 6-phosphate + Phosphate  (cytosol)
   Genes: k141_130_89 or k141_138_57 or k141_87_38
   Rhea 11064, 11065; MetaNetX MNXR99465

21. Glucose-6-phosphateisomerase,glycosome
   Alpha-D-glucose 6 phosphate ⇌ D-Fructose 6-phosphate  (cytosol)
   Genes: k141_128_51

22. Glucose-1-phosphatase, EC 3.1.3.10
   D-Glucose 1-phosphate + H2O → D-Glucose + Phosphate  (periplasm)
   Genes: k141_82_12
   Rhea 19933, 19934; KEGG R00304; MetaNetX MNXR99844

23. Glycine-cleavage complex, EC 1.8.1.4
   Dihydrolipolprotein H2S2X + NAD+ → H+ + Lipoylprotein S2X + NADH  (cytosol)
   Genes: k141_46_25 or k141_92_17 or (k141_137_56 and k141_27_83 and k141_46_25)
   KEGG R03815; MetaNetX MNXR100069

24. Glucose-1-phosphate adenylyltransferase, EC 2.7.7.27
   ATP + D-Glucose 1-phosphate + H+ → ADPglucose + Diphosphate  (cytosol)
   Genes: k141_53_28 or k141_54_162 or k141_94_61
   Rhea 12120, 12121; KEGG R00948; MetaNetX MNXR100243

25. Glucokinase/hexokinase (glc-A)
   ATP + Alpha D-glucose → ADP + Alpha-D-glucose 6 phosphate + H+  (cytosol)
   Genes: k141_19_27

26. Phosphoglucomutase, EC 5.4.2.2, 5.4.2.5
   D-Glucose 1-phosphate ⇌ Alpha-D-glucose 6 phosphate  (cytosol)
   Genes: k141_57_5
   Rhea 23536, 23537; KEGG R00959; MetaNetX MNXR102528

27. Phosphoenolpyruvate carboxykinase (GTP), EC 4.1.1.32
   GTP + Oxaloacetate → CO2 + GDP + Phosphoenolpyruvate  (cytosol)
   Genes: k141_87_13
   Rhea 10388, 10389; KEGG R00431; MetaNetX MNXR102487

28. Phosphoglycerate mutase, EC 5.4.2.1, 5.4.2.11, 5.4.2.12
   D-Glycerate 2-phosphate ⇌ 3-Phospho-D-glycerate  (cytosol)
   Genes: k141_13_14 or k141_24_100 or k141_24_43 or k141_54_157
   Rhea 15901, 15902; KEGG R01518; MetaNetX MNXR102547

29. 1,4-alpha-glucan branching enzyme (glycogen -> bglycogen), EC 2.4.1.18
   Glycogen C6H10O5 → Branching glycogen  (cytosol)
   Genes: k141_82_20 or k141_85_28
   MetaNetX MNXR100155

30. Glycogen debranching enzyme (bglycogen -> glycogen), EC 2.4.1.18
   Branching glycogen → Glycogen C6H10O5  (cytosol)
   Genes: k141_82_20
   MetaNetX MNXR100155

Genes: k141_130_11, k141_130_33, k141_38_3, k141_62_35, k141_54_159, k141_24_101, k141_54_106, k141_130_89, k141_138_57, k141_87_38, k141_82_12, k141_128_51, k141_45_62, k141_0_29, k141_83_22, k141_46_25, k141_92_17, k141_137_56, k141_27_83, k141_82_20, k141_85_28, k141_53_28, k141_54_162, k141_94_61, k141_19_27, k141_54_43, k141_137_36, k141_156_7, k141_154_36, k141_98_27, k141_98_28, k141_98_25, k141_87_13, k141_138_65, k141_152_12, k141_24_97, k141_95_12, k141_98_23, k141_57_5, k141_54_127, k141_13_14, k141_24_100, k141_24_43, k141_54_157, k141_54_59, k141_98_38, k141_98_39, k141_98_41, k141_138_67, k141_87_139, k141_56_20

Subsystem: Glycolysis / Gluconeogenesis